One subsystem of NT5006 (franciscozorrilla/melanie_screen_GEMs), a genome-scale metabolic model of an organism or community that the file does not name: 13 reactions and 18 genes.
The model file names no subsystems; reactions are grouped by the subsystem or pathway that their identifiers have in BiGG, VMH, KEGG or MetaCyc, so a group may be only a fragment of its pathway.

reaction | equation | compartment | EC | gene rule | PMID
Aspartate kinase | L-Aspartate + ATP ⇌ 4-Phospho-L-aspartate + ADP | cytosol | 2.7.2.4 | NZ_CP068170_1_245 or NZ_CP068170_1_2797 or NZ_CP068170_1_3236 or NZ_CP068170_1_998 | -
Aspartate-semialdehyde dehydrogenase | L-Aspartate 4-semialdehyde + NADP+ + Phosphate ⇌ 4-Phospho-L-aspartate + H+ + NADPH | cytosol | 1.2.1.11 | NZ_CP068170_1_3235 | -
Homoserine dehydrogenase (NADPH) | L-Homoserine + NADP+ ⇌ L-Aspartate 4-semialdehyde + H+ + NADPH | cytosol | 1.1.1.3 | NZ_CP068170_1_3237 or NZ_CP068170_1_998 | -
Dihydrodipicolinate synthase | L-Aspartate 4-semialdehyde + Pyruvate → 2,3-Dihydrodipicolinate + H+ + 2 H2O | cytosol | - | NZ_CP068170_1_2798 | -
Dihydrodipicolinate reductase (NADPH) | 2,3-Dihydrodipicolinate + H+ + NADPH → NADP+ + 2,3,4,5-Tetrahydrodipicolinate | cytosol | 1.3.1.26 | NZ_CP068170_1_2799 | -
Tetrahydrodipicolinate succinylase | H2O + Succinyl-CoA + 2,3,4,5-Tetrahydrodipicolinate → CoA + N-Succinyl-2-L-amino-6-oxoheptanedioate | cytosol | 2.3.1.117 | NZ_CP068170_1_402 | -
Succinyldiaminopimelate transaminase | 2-Oxoglutarate + N-Succinyl-LL-2,6-diaminoheptanedioate ⇌ L-Glutamate + N-Succinyl-2-L-amino-6-oxoheptanedioate | cytosol | 2.6.1.17 | NZ_CP068170_1_1594 or NZ_CP068170_1_404 | -
Homoserine kinase | ATP + L-Homoserine → ADP + H+ + O-Phospho-L-homoserine | cytosol | 2.7.1.39 | NZ_CP068170_1_3239 | -
Threonine synthase | H2O + O-Phospho-L-homoserine → Phosphate + L-Threonine | cytosol | 4.2.3.1 | NZ_CP068170_1_3238 | -
Succinyl-diaminopimelate desuccinylase | H2O + N-Succinyl-LL-2,6-diaminoheptanedioate → LL-2,6-Diaminoheptanedioate + Succinate | cytosol | 3.5.1.18 | NZ_CP068170_1_1493 or NZ_CP068170_1_2746 | -
Diaminopimelate epimerase | LL-2,6-Diaminoheptanedioate ⇌ Meso-2,6-Diaminoheptanedioate | cytosol | 5.1.1.7 | NZ_CP068170_1_401 | -
Diaminopimelate decarboxylase | Meso-2,6-Diaminoheptanedioate + H+ → CO2 + L-Lysine | cytosol | 4.1.1.20 | NZ_CP068170_1_2800 | -
Lysine decarboxylase | H+ + L-Lysine → 1,5-Diaminopentane + CO2 | cytosol | 4.1.1.18 | NZ_CP068170_1_2529 | -

Genes: NZ_CP068170_1_3235, NZ_CP068170_1_245, NZ_CP068170_1_2797, NZ_CP068170_1_3236, NZ_CP068170_1_998, NZ_CP068170_1_2800, NZ_CP068170_1_401, NZ_CP068170_1_2799, NZ_CP068170_1_2798, NZ_CP068170_1_3237, NZ_CP068170_1_3239, NZ_CP068170_1_2529, NZ_CP068170_1_1493, NZ_CP068170_1_2746, NZ_CP068170_1_1594, NZ_CP068170_1_404, NZ_CP068170_1_402, NZ_CP068170_1_3238

Subsystem: Threonine and Lysine Metabolism